Pseudomonas_aeruginosa_T6313_SEED_model (liaochen1988/Source_code_for_Pseudomonas_Metabolomics_Paper): Sulfur metabolism
Organism: Pseudomonas aeruginosa
4 reactions and 6 genes.
The model file names no subsystems; reactions are grouped by the subsystem or pathway that their identifiers have in BiGG, VMH, KEGG or MetaCyc, so a group may be only a fragment of its pathway.

- APS + FADH2 -> FAD + AMP + 2 H+ + Sulfite in the cytosol_0. AMP sulfite acceptor oxidoreductase adenosine 5 phosphosulfate forming (EC 1.8.99.2), encoded by fig|287.6629.peg.3147 and fig|287.6629.peg.3146.
- HCN + H2S2O3 <-> H+ + Sulfite + Thiocyanate in the cytosol_0. thiosulfate:cyanide sulfurtranserase (EC 2.8.1.1), encoded by fig|287.6629.peg.729.
- 3 H2O + 3 NADP + H2S <-> 3 NADPH + 3 H+ + Sulfite in the cytosol_0. hydrogen-sulfide:NADP+ oxidoreductase (EC 1.8.1.2, 1.8.2.2), encoded by (fig|287.6629.peg.948 or fig|287.6629.peg.3754) and unknown gene.
- 3-phosphoadenylylsulfate + trdrd -> Adenosine 3-5-bisphosphate + H+ + Sulfite + trdox in the cytosol_0. adenosine 3 5 bisphosphate sulfite oxidized thioredoxin oxidoreductase 3 phosphoadenosine 5 phosphosulfate forming (EC 1.8.4.8), encoded by fig|287.6629.peg.3934 and unknown gene.

Genes: fig|287.6629.peg.3147, fig|287.6629.peg.3146, fig|287.6629.peg.729, fig|287.6629.peg.3934, fig|287.6629.peg.948, fig|287.6629.peg.3754